Pentose phosphate pathway in Zoogloea sp. LCSB751
Subsystem of 1965277.0 (lanl/friendlyNets), a genome-scale metabolic model of Zoogloea sp. LCSB751. It holds 7 reactions and 7 genes.
The model file names no subsystems; reactions are grouped by the subsystem or pathway that their identifiers have in BiGG, VMH, KEGG or MetaCyc, so a group may be only a fragment of its pathway.

- ATP + Glycerate → ADP + H+ + 2-Phospho-D-glycerate in the cytosol. ATP:(R)-glycerate 2-phosphotransferase (EC 2.7.1.-, 2.7.1.165, 2.7.1.31), encoded by WP_079434373.1.
- Sedoheptulose7-phosphate + Glyceraldehyde3-phosphate ⇌ D-fructose-6-phosphate + D-Erythrose4-phosphate in the cytosol. sedoheptulose-7-phosphate:D-glyceraldehyde-3-phosphate glyceronetransferase (EC 2.2.1.2), encoded by WP_079432912.1.
- Glyceraldehyde3-phosphate + Sedoheptulose7-phosphate ⇌ ribose-5-phosphate + D-Xylulose5-phosphate in the cytosol. Sedoheptulose-7-phosphate:D-glyceraldehyde-3-phosphate glycolaldehyde transferase (EC 2.2.1.1), encoded by WP_079433159.1.
- ribose-5-phosphate ⇌ D-Ribulose5-phosphate in the cytosol. D-ribose-5-phosphate aldose-ketose-isomerase (EC 5.3.1.6), encoded by WP_079433352.1.
- D-Ribulose5-phosphate ⇌ D-Xylulose5-phosphate in the cytosol. D-Ribulose-5-phosphate 3-epimerase (EC 5.1.3.1), encoded by WP_079433239.1.
- ATP + ribose-5-phosphate ⇌ AMP + H+ + PRPP in the cytosol. ATP:D-ribose-5-phosphate diphosphotransferase (EC 2.7.6.1), encoded by WP_079432586.1.
- Gluconolactone + H2O → GLCN + H+ in the cytosol. D-Glucono-1,5-lactone lactonohydrolase (EC 3.1.1.17), encoded by WP_079436580.1.

Genes: WP_079433352.1, WP_079433239.1, WP_079434373.1, WP_079432912.1, WP_079432586.1, WP_079433159.1, WP_079436580.1